One subsystem of BiGGr 562_60446, a genome-scale metabolic model of Escherichia coli (genome 562.60446): 22 reactions and 23 genes.
The model file names no subsystems; reactions are grouped by the subsystem or pathway that their identifiers have in BiGG, VMH, KEGG or MetaCyc, so a group may be only a fragment of its pathway.

reaction | equation | compartment | EC | gene rule | PMID
Tetraacyldisaccharide 4'kinase | ATP(4-) + 2,3,2',3'-tetrakis(3-hydroxytetradecanoyl)-alpha-D-glucosaminyl-1,6-beta-D-glucosamine 1-phosphate(2-) => ADP(3-) + hydron + lipid IVA(4-) | cytosol | 2.7.1.130 | IAJMOOJM_01149 | -
D-glycero-D-manno-hepose 1-phosphate adenyltransferase | ATP(4-) + D-glycero-beta-D-manno-heptose 1-phosphate(2-) + hydron => ADP-D-glycero-beta-D-manno-heptose(2-) + diphosphate(3-) | cytosol | 2.7.7.70 | IAJMOOJM_03486 | -
ADP-D-glycero-D-manno-heptose epimerase | ADP-D-glycero-beta-D-manno-heptose(2-) => ADP-L-glycero-beta-D-manno-heptose(2-) | cytosol | 5.1.3.20 | IAJMOOJM_02880 | -
heptosyltransferase I (LPS core synthesis) | ADP-L-glycero-beta-D-manno-heptose(2-) + (Kdo)2-lipid A(6-) (E. coli) => ADP(3-) + hydron + heptosyl-(KDO)2-lipid A(6-) | cytosol | 2.4 | IAJMOOJM_02878 | -
3-deoxy-D-manno-octulosonic acid transferase | CMP-3-deoxy-beta-D-manno-octulosonate(2-) + lipid IVA(4-) => cytidine 5'-monophosphate(2-) + hydron + (KDO)-lipid IVA(5-) | cytosol | 2.4.99.12 | IAJMOOJM_02866 | -
3-deoxy-D-manno-octulosonic acid transferase | CMP-3-deoxy-beta-D-manno-octulosonate(2-) + (KDO)-lipid IVA(5-) => cytidine 5'-monophosphate(2-) + hydron + (KDO)2-lipid IVA(6-) | cytosol | 2.4.99.13 | IAJMOOJM_02866 | -
sedoheptulose 7-phosphate isomerase | sedoheptulose 7-phosphate(2-) => D-glycero-D-manno-heptose 7-phosphate(2-) | cytosol | 5.3.1.28 | IAJMOOJM_01823 | -
D-glycero-D-manno-heptose 7-phosphate kinase | ATP(4-) + D-glycero-D-manno-heptose 7-phosphate(2-) => ADP(3-) + D-glycero-beta-D-manno-heptose 1,7-bisphosphate(4-) + hydron | cytosol | - | IAJMOOJM_03486 | -
D-glycero-D-manno-heptose 1,7-bisphosphate phosphatase | D-glycero-beta-D-manno-heptose 1,7-bisphosphate(4-) + H2O => D-glycero-beta-D-manno-heptose 1-phosphate(2-) + phosphate | cytosol | - | IAJMOOJM_01885 | -
3-deoxy -D-manno-octulosonic -acid 8-phosphate synthase | aldehydo-D-arabinose 5-phosphate(2-) + H2O + phosphonatoenolpyruvate => 3-deoxy-alpha-D-manno-2-octulosonate-8-phosphate(3-) + phosphate | cytosol | 2.5.1.55 | IAJMOOJM_00827 | -
3-deoxy-manno-octulosonate-8-phosphatase | H2O + 3-deoxy-alpha-D-manno-2-octulosonate-8-phosphate(3-) => 3-deoxy-alpha-D-manno-oct-2-ulosonate + phosphate | cytosol | 3.1.3.45 | IAJMOOJM_03334 | -
3-deoxy-manno-octulosonate cytidylyltransferase | CTP(4-) + 3-deoxy-alpha-D-manno-oct-2-ulosonate => CMP-3-deoxy-beta-D-manno-octulosonate(2-) + diphosphate(3-) | cytosol | 2.7.7.38 | IAJMOOJM_01146 | -
UDP-3-O-acetylglucosamine deacetylase | H2O + UDP-3-O-[(3R)-3-hydroxytetradecanoyl]-N-acetylglucosamine(2-) => acetate + UDP-3-O-[(3R)-3-hydroxytetradecanoyl]-alpha-D-glucosamine(1-) | cytosol | 3.5.1.108 | IAJMOOJM_01988 | -
lipid A transport via ABC system (periplasm) | ATP(4-) [cytosol] + H2O [cytosol] + (Kdo)2-lipid A(6-) (E. coli) [cytosol] => ADP(3-) [cytosol] + hydron [cytosol] + (Kdo)2-lipid A(6-) (E. coli) [periplasm] + phosphate [cytosol] | several | - | IAJMOOJM_01150 | -
lipid A transport via ABC system (periplasm to extracellular) | ATP(4-) [cytosol] + H2O [cytosol] + (Kdo)2-lipid A(6-) (E. coli) [periplasm] => ADP(3-) [cytosol] + hydron [cytosol] + (Kdo)2-lipid A(6-) (E. coli) [extracellular space] + phosphate [cytosol] | several | - | IAJMOOJM_02195 and IAJMOOJM_02196 and IAJMOOJM_03333 and IAJMOOJM_03331 and IAJMOOJM_03332 and IAJMOOJM_02030 and IAJMOOJM_01477 | -
enterobacterial common antigen transferase (flippase, cytoplasm to periplasm) | alpha-D-FucNAc4-(1->4)-beta-D-ManNAcA-(1->4)-D-GlcNAc-undecaprenyl diphosphate(3-) [cytosol] => alpha-D-FucNAc4-(1->4)-beta-D-ManNAcA-(1->4)-D-GlcNAc-undecaprenyl diphosphate(3-) [periplasm] | several | - | IAJMOOJM_02696 | -
UDP-glucuronate C-4'' decarboxylase | NAD(1-) + UDP-alpha-D-glucuronate(3-) => CO2 + NADH(2-) + UDP-beta-L-threo-pentopyranos-4-ulose(2-) | cytosol | 1.1.1.305 | IAJMOOJM_04249 | -
UDP-4''-ketopentose:UDP-4-amino-4-deoxy-L-arabinose aminotransferase | L-glutamate(1-) + UDP-beta-L-threo-pentopyranos-4-ulose(2-) <=> 2-oxoglutarate(2-) + UDP-4-amino-4-deoxy-beta-L-arabinopyranose(1-) | cytosol | 2.6.1.87 | IAJMOOJM_04251 | -
UDP-L-Ara4N formyltransferase | (6R)-10-formyltetrahydrofolate(2-) + UDP-4-amino-4-deoxy-beta-L-arabinopyranose(1-) => hydron + (6S)-5,6,7,8-tetrahydrofolate(2-) + UDP-4-deoxy-4-formamido-beta-L-arabinopyranose(2-) | cytosol | 2.1.2.13 | IAJMOOJM_04249 | -
undecaprenyl phosphate transport (cytoplasm to periplasm) | ditrans,polycis-undecaprenyl phosphate(2-) [periplasm] => ditrans,polycis-undecaprenyl phosphate(2-) [cytosol] | several | - | - | -
KDO(2)-lipid IV A transport via ABC system (periplasm to extracellular) | ATP(4-) [cytosol] + H2O [cytosol] + (KDO)2-lipid IVA(6-) [periplasm] => ADP(3-) [cytosol] + hydron [cytosol] + (KDO)2-lipid IVA(6-) [extracellular space] + phosphate [cytosol] | several | - | IAJMOOJM_02195 and IAJMOOJM_02196 and IAJMOOJM_03333 and IAJMOOJM_03331 and IAJMOOJM_03332 and IAJMOOJM_02030 and IAJMOOJM_01477 | -
3-hydroxybenzoyl-CoA thioesterase | 3-hydroxybenzoyl-CoA(4-) + H2O => 3-hydroxybenzoic acid + coenzyme A(4-) | cytosol | - | IAJMOOJM_01521 | -

Subsystem: Lipopolysaccharide Biosynthesis / Recycling